One subsystem of AGORA 1.03 Streptococcus anginosus 1_2_62CV, a genome-scale metabolic model of Streptococcus anginosus 1_2_62CV: 4 reactions and 4 genes.

- L-cysteinylglycine + H2O → L-cysteine + Glycine in the cytosol. Alanyl Aminopeptidase (Cys-Gly) (EC 3.4.11.1, 3.4.11.2, 3.4.11.23), encoded by 742820.3.peg.1284 or 742820.3.peg.558.
- ATP + L-cysteine + L-glutamate(1-) → ADP + gamma-L-Glutamyl-L-cysteine + H+ + phosphate in the cytosol. Gamma-Glutamylcysteine Synthetase (EC 6.3.2.2), encoded by 742820.3.peg.1392.
- ATP + gamma-L-Glutamyl-L-cysteine + Glycine → ADP + Reduced glutathione + H+ + phosphate in the cytosol. Glutathione Synthetase (EC 6.3.2.3), encoded by 742820.3.peg.1392.
- 2 Reduced glutathione + NADP+ ⇌ Oxidized glutathione + H+ + NADPH in the cytosol. glutathione disulfide reductase, encoded by 742820.3.peg.268.

Subsystem: Glutathione metabolism